AGORA2 Streptococcus agalactiae CCUG 37742: Transport, extracellular (part 2 of 3)
Organism: Streptococcus agalactiae CCUG 37742
471 reactions and 132 genes.

160. transport of D-Glucuronate Deaminated Amiodarone Glucuronide (M14)
   Deaminated Amiodarone Glucuronide (M14) [extracellular space] -> Deaminated Amiodarone Glucuronide (M14) [cytosol]
   Genes: 1154814.3.2123_58.peg or 1154814.3.2124_58.peg

161. beta-glucuronidase reaction product export Deaminated Amiodarone (M5)
   Deaminated Amiodarone (M5) [cytosol] -> Deaminated Amiodarone (M5) [extracellular space]

162. diacetyl transport out via proton antiport
   Diacetyl [cytosol] + H+ [extracellular space] -> Diacetyl [extracellular space] + H+ [cytosol]

163. M-diaminopimelic acid ABC transport
   meso-2,6-Diaminoheptanedioate [extracellular space] + ATP [cytosol] + H2O [cytosol] -> meso-2,6-Diaminoheptanedioate [cytosol] + ADP [cytosol] + H+ [cytosol] + phosphate [cytosol]

164. transport of D-Glucuronate Diclofenac Acyl Glucuronide
   Diclofenac Acyl Glucuronide [extracellular space] -> Diclofenac Acyl Glucuronide [cytosol]
   Genes: 1154814.3.2123_58.peg or 1154814.3.2124_58.peg

165. beta-glucuronidase reaction product export Diclofenac
   Diclofenac [cytosol] -> Diclofenac [extracellular space]

166. transport of D-Glucuronate Di-N-Desethylamiodarone Glucuronide Conjugate (DDEA_Glc)
   Di-N-Desethylamiodarone Glucuronide Conjugate (DDEA_Glc) [extracellular space] -> Di-N-Desethylamiodarone Glucuronide Conjugate (DDEA_Glc) [cytosol]
   Genes: 1154814.3.2123_58.peg or 1154814.3.2124_58.peg

167. beta-glucuronidase reaction product export Di-N-Desethylamiodarone (DDEA)
   Di-N-Desethylamiodarone (DDEA) [cytosol] -> Di-N-Desethylamiodarone (DDEA) [extracellular space]

168. transport of D-Glucuronate Desmethylastemozole Glucuronide
   Desmethylastemozole Glucuronide [extracellular space] -> Desmethylastemozole Glucuronide [cytosol]
   Genes: 1154814.3.2123_58.peg or 1154814.3.2124_58.peg

169. beta-glucuronidase reaction product export Desmethylastemizole
   Desmethylastemizole [cytosol] -> Desmethylastemizole [extracellular space]

170. Gemcitabine (2,2-difluorodeoxycytidine) Purine nucleoside ABC transporter
   ATP [cytosol] + Gemcitabine [extracellular space] + H2O [cytosol] -> ADP [cytosol] + Gemcitabine [cytosol] + H+ [cytosol] + phosphate [cytosol]
   Genes: 1154814.3.212_25.peg or 1154814.3.213_24.peg or 1154814.3.214_23.peg or 1154814.3.215_22.peg or 1154814.3.221_23.peg

171. 2,2-Difluorodeoxyuridine export
   2,2-Difluorodeoxyuridine [cytosol] -> 2,2-Difluorodeoxyuridine [extracellular space]
   Genes: 1154814.3.212_25.peg or 1154814.3.213_24.peg or 1154814.3.214_23.peg or 1154814.3.215_22.peg or 1154814.3.221_23.peg

172. transport of D-Glucuronate Digoxin 16-Glucuronide
   Digoxin 16-Glucuronide [extracellular space] -> Digoxin 16-Glucuronide [cytosol]
   Genes: 1154814.3.2123_58.peg or 1154814.3.2124_58.peg

173. beta-glucuronidase reaction product export Digoxin
   Digoxin [cytosol] -> Digoxin [extracellular space]

174. transport of D-Glucuronate Deleobuvir Glucuronide
   Deleobuvir Glucuronide [extracellular space] -> Deleobuvir Glucuronide [cytosol]
   Genes: 1154814.3.2123_58.peg or 1154814.3.2124_58.peg

175. beta-glucuronidase reaction product export Deleobuvir
   Deleobuvir [cytosol] -> Deleobuvir [extracellular space]

176. beta-glucuronidase reaction product export 5-O-Desmethyl Donepezil
   5-O-Desmethyl Donepezil [cytosol] -> 5-O-Desmethyl Donepezil [extracellular space]

177. beta-glucuronidase reaction product export 6-O-Desmethyldonepezil
   6-O-Desmethyldonepezil [cytosol] -> 6-O-Desmethyldonepezil [extracellular space]

178. transport of D-Glucuronate Donepezil Metabolite M11
   Donepezil Metabolite M11 [extracellular space] -> Donepezil Metabolite M11 [cytosol]
   Genes: 1154814.3.2123_58.peg or 1154814.3.2124_58.peg

179. transport of D-Glucuronate Donepezil Metabolite M12
   Donepezil Metabolite M12 [extracellular space] -> Donepezil Metabolite M12 [cytosol]
   Genes: 1154814.3.2123_58.peg or 1154814.3.2124_58.peg

180. transport of D-Glucuronate Donepezil Metabolite M13
   Donepezil Metabolite M13 [extracellular space] -> Donepezil Metabolite M13 [cytosol]
   Genes: 1154814.3.2123_58.peg or 1154814.3.2124_58.peg

181. transport of D-Glucuronate Donepezil Metabolite M14
   Donepezil Metabolite M14 [extracellular space] -> Donepezil Metabolite M14 [cytosol]
   Genes: 1154814.3.2123_58.peg or 1154814.3.2124_58.peg

182. beta-glucuronidase reaction product export Donepezil Metabolite M9
   Donepezil Metabolite M9 [cytosol] -> Donepezil Metabolite M9 [extracellular space]

183. transport of D-Glucuronate Etravarine Dihydroxylated Glucuronide
   Etravarine Dihydroxylated Glucuronide [extracellular space] -> Etravarine Dihydroxylated Glucuronide [cytosol]
   Genes: 1154814.3.2123_58.peg or 1154814.3.2124_58.peg

184. beta-glucuronidase reaction product export Etravarine Dihydroxylated (M4  M5  M6)
   Etravarine Dihydroxylated (M4, M5, M6) [cytosol] -> Etravarine Dihydroxylated (M4, M5, M6) [extracellular space]

185. transport of D-Glucuronate Dihydroxyvoriconazole Glucuronide
   Dihydroxyvoriconazole Glucuronide [extracellular space] -> Dihydroxyvoriconazole Glucuronide [cytosol]
   Genes: 1154814.3.2123_58.peg or 1154814.3.2124_58.peg

186. beta-glucuronidase reaction product export Dihydroxyvoriconazole
   Dihydroxyvoriconazole [cytosol] -> Dihydroxyvoriconazole [extracellular space]

187. Deoxyribose transport via ABC system
   ATP [cytosol] + 2-deoxy-D-ribose [extracellular space] + H2O [cytosol] -> ADP [cytosol] + 2-deoxy-D-ribose [cytosol] + H+ [cytosol] + phosphate [cytosol]
   Genes: SAG0065_RS117750 and SAG0065_RS117760 and SAG0065_RS117755 and SAG0065_RS117765

188. transport of D-Glucuronate Dextrorphan O-Glucuronide
   Dextrorphan O-Glucuronide [extracellular space] -> Dextrorphan O-Glucuronide [cytosol]
   Genes: 1154814.3.2123_58.peg or 1154814.3.2124_58.peg

189. beta-glucuronidase reaction product export Dextrorphan
   Dextrorphan [cytosol] -> Dextrorphan [extracellular space]

190. transport of D-Glucuronate Efavirenz Glucuronide
   Efavirenz Glucuronide [extracellular space] -> Efavirenz Glucuronide [cytosol]
   Genes: 1154814.3.2123_58.peg or 1154814.3.2124_58.peg

191. beta-glucuronidase reaction product export Efavirenz
   Efavirenz [cytosol] -> Efavirenz [extracellular space]

192. transport of D-Glucuronate Eltrombopag Glucuronide (M2)
   Eltrombopag Glucuronide (M2) [extracellular space] -> Eltrombopag Glucuronide (M2) [cytosol]
   Genes: 1154814.3.2123_58.peg or 1154814.3.2124_58.peg

193. transport of D-Glucuronate Eltrombopag M3 (Glucuronide Conjugate)
   Eltrombopag M3 (Glucuronide Conjugate) [extracellular space] -> Eltrombopag M3 (Glucuronide Conjugate) [cytosol]
   Genes: 1154814.3.2123_58.peg or 1154814.3.2124_58.peg

194. transport of D-Glucuronate Eltrombopag M4 (Glucuronide Conjugate)
   Eltrombopag M4 (Glucuronide Conjugate) [extracellular space] -> Eltrombopag M4 (Glucuronide Conjugate) [cytosol]
   Genes: 1154814.3.2123_58.peg or 1154814.3.2124_58.peg

195. beta-glucuronidase reaction product export Eltrombopag
   Eltrombopag [cytosol] -> Eltrombopag [extracellular space]

196. beta-glucuronidase reaction product export estradiol
   Estradiol c [cytosol] -> Estradiol c [extracellular space]

197. Transport of estradiol-17-glucuronide
   17beta-estradiol 3-glucosiduronic acid [extracellular space] -> 17beta-estradiol 3-glucosiduronic acid [cytosol]
   Genes: 1154814.3.2123_58.peg or 1154814.3.2124_58.peg

198. beta-glucuronidase reaction product export estriol
   Estriol c [cytosol] -> Estriol c [extracellular space]

199. beta-glucuronidase reaction product export estrone
   Estrone cytosol [cytosol] -> Estrone cytosol [extracellular space]

200. Transport of Estrone-3-glucuronide
   estrone 3-glucosiduronic acid [extracellular space] -> estrone 3-glucosiduronic acid [cytosol]
   Genes: 1154814.3.2123_58.peg or 1154814.3.2124_58.peg

201. ethanol reversible transport via proton symport
   Ethanol [extracellular space] + H+ [extracellular space] <-> Ethanol [cytosol] + H+ [cytosol]

202. transport of D-Glucuronate Ezetimibe Glucuronide
   Ezetimibe Glucuronide [extracellular space] -> Ezetimibe Glucuronide [cytosol]
   Genes: 1154814.3.2123_58.peg or 1154814.3.2124_58.peg

203. beta-glucuronidase reaction product export Ezetimibe
   Ezetimibe [cytosol] -> Ezetimibe [extracellular space]

204. iron (II) transport via ABC system
   ATP [cytosol] + Fe2+ [extracellular space] + H2O [cytosol] -> ADP [cytosol] + Fe2+ [cytosol] + H+ [cytosol] + phosphate [cytosol]

205. iron (III) transport via ABC system, EC 3.6.3.30
   ATP [cytosol] + Fe3+ [extracellular space] + H2O [cytosol] -> ADP [cytosol] + Fe3+ [cytosol] + H+ [cytosol] + phosphate [cytosol]

206. Ferrichrome transport via ABC module
   ATP [cytosol] + Ferrichrome [extracellular space] + H2O [cytosol] -> ADP [cytosol] + Ferrichrome [cytosol] + H+ [cytosol] + phosphate [cytosol]
   Genes: (unknown gene and SAG0065_RS119695 and unknown genes and (SAG0065_RS119685 or SAG0065_RS118215) and unknown gene)

207. iron (III) dicitrate transport via ABC system
   ATP [cytosol] + 2 Citrate [extracellular space] + Fe3+ [extracellular space] + H2O [cytosol] -> ADP [cytosol] + 2 Citrate [cytosol] + Fe3+ [cytosol] + H+ [cytosol] + phosphate [cytosol]
   Genes: SAG0065_RS119680

208. formate transport via diffusion
   Formate [extracellular space] <-> Formate [cytosol]

209. D-fructose transport via PEP:Pyr PTS
   D-Fructose [extracellular space] + Phosphoenolpyruvate [cytosol] -> D-Fructose 1-phosphate [cytosol] + Pyruvate [cytosol]
   Genes: unknown gene and SAG0065_RS118470 and SAG0065_RS118470 and unknown gene and SAG0065_RS118470

210. transport of D-Glucuronate fluvstatin-glucuronide
   fluvstatin-glucuronide [extracellular space] -> fluvstatin-glucuronide [cytosol]
   Genes: 1154814.3.2123_58.peg or 1154814.3.2124_58.peg

211. transport of D-Glucuronate des-isopropyl-dihydro-fluvastatin-tetranor-glucuronide
   des-isopropyl-dihydro-fluvastatin-tetranor-glucuronide [extracellular space] -> des-isopropyl-dihydro-fluvastatin-tetranor-glucuronide [cytosol]
   Genes: 1154814.3.2123_58.peg or 1154814.3.2124_58.peg

212. beta-glucuronidase reaction product export des-isopropyl-dihydro-fluvastatin-tetranor
   des-isopropyl-dihydro-fluvastatin-tetranor [cytosol] -> des-isopropyl-dihydro-fluvastatin-tetranor [extracellular space]

213. beta-glucuronidase reaction product export fluvastatin
   fluvastatin [cytosol] -> fluvastatin [extracellular space]

214. Galactitol transport via PEP:Pyr PTS
   galactitol [extracellular space] + Phosphoenolpyruvate [cytosol] -> Galactitol 1-phosphate [cytosol] + Pyruvate [cytosol]
   Genes: unknown gene and SAG0065_RS116405 and unknown genes

215. D-galactose transport via ABC system, EC 3.6.3.17
   ATP [cytosol] + D-Galactose [extracellular space] + H2O [cytosol] -> ADP [cytosol] + D-Galactose [cytosol] + H+ [cytosol] + phosphate [cytosol]

216. gbbtn[c] ABC transport
   ATP [cytosol] + gamma-butyrobetaine [extracellular space] + H2O [cytosol] -> ADP [cytosol] + gamma-butyrobetaine [cytosol] + H+ [cytosol] + phosphate [cytosol]
   Genes: SAG0065_RS116440 and SAG0065_RS116445 and SAG0065_RS116445

217. transport of D-Glucuronate glucuronide-conjugate of 3-methoxy-acetaminophen
   glucuronide-conjugate of 3-methoxy-acetaminophen [extracellular space] -> glucuronide-conjugate of 3-methoxy-acetaminophen [cytosol]
   Genes: 1154814.3.2123_58.peg or 1154814.3.2124_58.peg

218. glucuronate transport in via proton symport
   D-glucuronate [extracellular space] + H+ [extracellular space] <-> D-glucuronate [cytosol] + H+ [cytosol]

219. D-glucose transport via ABC system, EC 3.6.3.17
   ATP [cytosol] + D-glucose [extracellular space] + H2O [cytosol] -> ADP [cytosol] + D-glucose [cytosol] + H+ [cytosol] + phosphate [cytosol]
   Genes: SAG0065_RS116070

220. D-glucose transport via PEP:Pyr PTS
   D-glucose [extracellular space] + Phosphoenolpyruvate [cytosol] -> D-Glucose 6-phosphate [cytosol] + Pyruvate [cytosol]
   Genes: SAG0065_RS115910 and SAG0065_RS115910

221. L-glutamine transport via ABC system, EC 3.6.3.21
   ATP [cytosol] + L-glutamine [extracellular space] + H2O [cytosol] -> ADP [cytosol] + L-glutamine [cytosol] + H+ [cytosol] + phosphate [cytosol]
   Genes: 1154814.3.30_24.peg

222. transport of D-Glucuronate Galantamine Glucuronide
   Galantamine Glucuronide [extracellular space] -> Galantamine Glucuronide [cytosol]
   Genes: 1154814.3.2123_58.peg or 1154814.3.2124_58.peg

223. beta-glucuronidase reaction product export Galantamine
   Galantamine [cytosol] -> Galantamine [extracellular space]

224. L-glutamate transport via proton symport, reversible
   L-glutamate [extracellular space] + H+ [extracellular space] <-> L-glutamate [cytosol] + H+ [cytosol]

225. Glycyl-L-asparagine transport via ABC system
   ATP [cytosol] + Glycyl-L-asparagine [extracellular space] + H2O [cytosol] -> ADP [cytosol] + Glycyl-L-asparagine [cytosol] + H+ [cytosol] + phosphate [cytosol]
   Genes: SAG0065_RS117930 or (SAG0065_RS121510 or SAG0065_RS117920) or (SAG0065_RS121515 or SAG0065_RS117925) or SAG0065_RS117910

226. Glycyl-L-aspartate transport via ABC system
   ATP [cytosol] + Glycyl-L-aspartate [extracellular space] + H2O [cytosol] -> ADP [cytosol] + Glycyl-L-aspartate [cytosol] + H+ [cytosol] + phosphate [cytosol]
   Genes: SAG0065_RS117930 or (SAG0065_RS121510 or SAG0065_RS117920) or (SAG0065_RS121515 or SAG0065_RS117925) or SAG0065_RS117910

227. Glycine betaine transport via ABC system
   ATP [cytosol] + glycine betaine [extracellular space] + H2O [cytosol] -> ADP [cytosol] + glycine betaine [cytosol] + H+ [cytosol] + phosphate [cytosol]
   Genes: (SAG0065_RS116445 and SAG0065_RS116440 and SAG0065_RS116445) or SAG0065_RS115085 or SAG0065_RS0111350 or SAG0065_RS116440

228. Glycine betaine transport via proton symport, reversible
   glycine betaine [extracellular space] + H+ [extracellular space] <-> glycine betaine [cytosol] + H+ [cytosol]
   Genes: SAG0065_RS113400

229. glycerol-3-phosphate transport in via proton symport
   Glycerol 3-phosphate [extracellular space] + H+ [extracellular space] <-> Glycerol 3-phosphate [cytosol] + H+ [cytosol]
   Genes: WP_000914221.1 or SAG0065_RS118010

230. Gly-Cys ABC transporter
   ATP [cytosol] + Gly-Cys [extracellular space] + H2O [cytosol] -> ADP [cytosol] + Gly-Cys [cytosol] + H+ [cytosol] + phosphate [cytosol]
   Genes: SAG0065_RS117930 or (SAG0065_RS121510 or SAG0065_RS117920) or (SAG0065_RS117925 or SAG0065_RS121515) or SAG0065_RS117910

231. Glycerol Transport via Channel
   Glycerol [cytosol] <-> Glycerol [extracellular space]
   Genes: QOR44_RS01580 [WP_000350763.1] or SAG0065_RS117110 or SAG0065_RS115390

232. Glycyl-L-glutamine transport via ABC system
   ATP [cytosol] + Glycyl-L-glutamine [extracellular space] + H2O [cytosol] -> ADP [cytosol] + Glycyl-L-glutamine [cytosol] + H+ [cytosol] + phosphate [cytosol]
   Genes: SAG0065_RS117930 or (SAG0065_RS117920 or SAG0065_RS121510) or (SAG0065_RS117925 or SAG0065_RS121515) or SAG0065_RS117910

233. Glycyl-L-glutamate transport via ABC system
   ATP [cytosol] + Glycyl-L-glutamate [extracellular space] + H2O [cytosol] -> ADP [cytosol] + Glycyl-L-glutamate [cytosol] + H+ [cytosol] + phosphate [cytosol]
   Genes: SAG0065_RS117930 or (SAG0065_RS121510 or SAG0065_RS117920) or (SAG0065_RS121515 or SAG0065_RS117925) or SAG0065_RS117910

234. Transport of Glycylleucine by the Apical Pept1 Amino Acid Transporters
   Glycylleucine [extracellular space] + H+ [extracellular space] -> Glycylleucine [cytosol] + H+ [cytosol]
   Genes: SAG0065_RS117930 or (SAG0065_RS117920 or SAG0065_RS121510) or (SAG0065_RS121515 or SAG0065_RS117925) or SAG0065_RS117910

235. Glycyl-L-methionine transport via ABC system
   ATP [cytosol] + Glycyl-L-methionine [extracellular space] + H2O [cytosol] -> ADP [cytosol] + Glycyl-L-methionine [cytosol] + H+ [cytosol] + phosphate [cytosol]
   Genes: SAG0065_RS117930 or (SAG0065_RS117920 or SAG0065_RS121510) or (SAG0065_RS117925 or SAG0065_RS121515) or SAG0065_RS117910

236. Glycyl-L-phenylalanine transport via ABC system
   ATP [cytosol] + Glycylphenylalanine [extracellular space] + H2O [cytosol] -> ADP [cytosol] + Glycylphenylalanine [cytosol] + H+ [cytosol] + phosphate [cytosol]
   Genes: SAG0065_RS117930 or (SAG0065_RS121510 or SAG0065_RS117920) or (SAG0065_RS117925 or SAG0065_RS121515) or SAG0065_RS117910

237. Glycyl-L-proline transport via ABC system
   ATP [cytosol] + Glycylproline [extracellular space] + H2O [cytosol] -> ADP [cytosol] + Glycylproline [cytosol] + H+ [cytosol] + phosphate [cytosol]
   Genes: SAG0065_RS117930 or (SAG0065_RS117920 or SAG0065_RS121510) or (SAG0065_RS121515 or SAG0065_RS117925) or SAG0065_RS117910

238. Glycyl-L-tyrosine transport via ABC system
   ATP [cytosol] + Glycyl-L-tyrosine [extracellular space] + H2O [cytosol] -> ADP [cytosol] + Glycyl-L-tyrosine [cytosol] + H+ [cytosol] + phosphate [cytosol]
   Genes: SAG0065_RS117930 or (SAG0065_RS121510 or SAG0065_RS117920) or (SAG0065_RS117925 or SAG0065_RS121515) or SAG0065_RS117910

239. transport of D-Glucuronate Gemfibrozil 1-O-Beta-Glucuronide
   Gemfibrozil 1-O-Beta-Glucuronide [extracellular space] -> Gemfibrozil 1-O-Beta-Glucuronide [cytosol]
   Genes: 1154814.3.2123_58.peg or 1154814.3.2124_58.peg

240. transport of D-Glucuronate M3 Glucuronide
   M3 Glucuronide [extracellular space] -> M3 Glucuronide [cytosol]
   Genes: 1154814.3.2123_58.peg or 1154814.3.2124_58.peg

241. beta-glucuronidase reaction product export Gemfibrozil M3 (Benzoic Acid Metabolite)
   Gemfibrozil M3 (Benzoic Acid Metabolite) [cytosol] -> Gemfibrozil M3 (Benzoic Acid Metabolite) [extracellular space]

242. transport of D-Glucuronate M2 Glucuronide
   M2 Glucuronide [extracellular space] -> M2 Glucuronide [cytosol]
   Genes: 1154814.3.2123_58.peg or 1154814.3.2124_58.peg

243. beta-glucuronidase reaction product export Gemfibrozil M2 (Benzyl Alcohol Metabolite)
   Gemfibrozil M2 (Benzyl Alcohol Metabolite) [cytosol] -> Gemfibrozil M2 (Benzyl Alcohol Metabolite) [extracellular space]

244. transport of D-Glucuronate M1 Glucuronide
   M1 Glucuronide [extracellular space] -> M1 Glucuronide [cytosol]
   Genes: 1154814.3.2123_58.peg or 1154814.3.2124_58.peg

245. beta-glucuronidase reaction product export Gemfibrozil M1 (4-Ring Hydroxylated Metabolite)
   Gemfibrozil M1 (4-Ring Hydroxylated Metabolite) [cytosol] -> Gemfibrozil M1 (4-Ring Hydroxylated Metabolite) [extracellular space]

246. beta-glucuronidase reaction product export Gemfibrozil
   Gemfibrozil [cytosol] -> Gemfibrozil [extracellular space]

247. transport of D-Glucuronate glucuronide-thiomethyl-acetaminophen conjugate
   glucuronide-thiomethyl-acetaminophen conjugate [extracellular space] -> glucuronide-thiomethyl-acetaminophen conjugate [cytosol]
   Genes: 1154814.3.2123_58.peg or 1154814.3.2124_58.peg

248. H2O Transport via Diffusion
   H2O [extracellular space] <-> H2O [cytosol]

249. Heme transport via ABC system, EC 3.6.3.41
   ATP [cytosol] + H2O [cytosol] + Protoheme [extracellular space] -> ADP [cytosol] + H+ [cytosol] + Protoheme [cytosol] + phosphate [cytosol]

250. Mercury (Hg+2) ABC transporter
   ATP [cytosol] + H2O [cytosol] + Hg2+ [cytosol] -> ADP [cytosol] + H+ [cytosol] + Hg2+ [extracellular space] + phosphate [cytosol]
   Genes: SAG0065_RS113545 or SAG0065_RS113510 or SAG0065_RS113535

251. Transport of L-Histidine by Y+ Transporter
   L-histidine [cytosol] <-> L-histidine [extracellular space]
   Genes: 1154814.3.43_16.peg

252. Hydroxymethylpyrimidine transport via ABC
   4-Amino-5-hydroxymethyl-2-methylpyrimidine [extracellular space] + ATP [cytosol] + H2O [cytosol] -> 4-Amino-5-hydroxymethyl-2-methylpyrimidine [cytosol] + ADP [cytosol] + H+ [cytosol] + phosphate [cytosol]
   Genes: 1154814.3.1943_28.peg or 1154814.3.1945_29.peg or 1154814.3.1946_29.peg

253. transport of D-Glucuronate Hesperetin 3 7-Diglucuronide
   Hesperetin 3,7-Diglucuronide [extracellular space] -> Hesperetin 3,7-Diglucuronide [cytosol]
   Genes: 1154814.3.2123_58.peg or 1154814.3.2124_58.peg

254. transport of D-Glucuronate Hesperetin 3-O-Glucuronide 7-Sulfate
   Hesperetin 3-O-Glucuronide 7-Sulfate [extracellular space] -> Hesperetin 3-O-Glucuronide 7-Sulfate [cytosol]
   Genes: 1154814.3.2123_58.peg or 1154814.3.2124_58.peg

255. beta-glucuronidase reaction product export Hesperetin 3-O-Sulfate
   Hesperetin 3-O-Sulfate [cytosol] -> Hesperetin 3-O-Sulfate [extracellular space]

256. transport of D-Glucuronate Hesperetin 7-O-Glucuronide 3-Sulfate
   Hesperetin 7-O-Glucuronide 3-Sulfate [extracellular space] -> Hesperetin 7-O-Glucuronide 3-Sulfate [cytosol]
   Genes: 1154814.3.2123_58.peg or 1154814.3.2124_58.peg

257. beta-glucuronidase reaction product export Hesperetin 7-O-Sulfate
   Hesperetin 7-O-Sulfate [cytosol] -> Hesperetin 7-O-Sulfate [extracellular space]

258. beta-glucuronidase reaction product export Hesperetin
   Hesperetin [cytosol] -> Hesperetin [extracellular space]

259. transport of D-Glucuronate ibuprofen acyl glucuronide
   ibuprofen acyl glucuronide [extracellular space] -> ibuprofen acyl glucuronide [cytosol]
   Genes: 1154814.3.2123_58.peg or 1154814.3.2124_58.peg

260. beta-glucuronidase reaction product export ibuprofen-S
   ibuprofen-S [cytosol] -> ibuprofen-S [extracellular space]

261. L-isoleucine transport via ABC system
   ATP [cytosol] + H2O [cytosol] + L-isoleucine [extracellular space] -> ADP [cytosol] + H+ [cytosol] + L-isoleucine [cytosol] + phosphate [cytosol]
   Genes: 1154814.3.916_24.peg or 1154814.3.917_25.peg or 1154814.3.918_26.peg or 1154814.3.919_23.peg or 1154814.3.920_22.peg

262. Transport of L-Isoleucine  via Diffusion
   L-isoleucine [extracellular space] <-> L-isoleucine [cytosol]
   Genes: 1154814.3.254_29.peg

263. L isoleucine transport in via proton symport
   H+ [extracellular space] + L-isoleucine [extracellular space] -> H+ [cytosol] + L-isoleucine [cytosol]
   Genes: SAG0065_RS117180 or SAG0065_RS114590

264. Transport of L-Isoleucine  via Sodium Symport
   L-isoleucine [extracellular space] + Sodium [extracellular space] -> L-isoleucine [cytosol] + Sodium [cytosol]
   Genes: 1154814.3.971_27.peg

265. transport of D-Glucuronate Indomethacin Glucuronide
   Indomethacin Glucuronide [extracellular space] -> Indomethacin Glucuronide [cytosol]
   Genes: 1154814.3.2123_58.peg or 1154814.3.2124_58.peg

266. beta-glucuronidase reaction product export Indomethacin
   Indomethacin [cytosol] -> Indomethacin [extracellular space]

267. transport of D-Glucuronate Indanyl Glucuronide M1
   Indanyl Glucuronide M1 [extracellular space] -> Indanyl Glucuronide M1 [cytosol]
   Genes: 1154814.3.2123_58.peg or 1154814.3.2124_58.peg

268. beta-glucuronidase reaction product export Indinavir
   Indinavir [cytosol] -> Indinavir [extracellular space]

269. transport of D-Glucuronate Isosorbide 5-Mononitrate 2-Beta-D-Glucuronide
   Isosorbide 5-Mononitrate 2-Beta-D-Glucuronide [extracellular space] -> Isosorbide 5-Mononitrate 2-Beta-D-Glucuronide [cytosol]
   Genes: 1154814.3.2123_58.peg or 1154814.3.2124_58.peg

270. beta-glucuronidase reaction product export Isosorbide 5-Mononitrate
   Isosorbide 5-Mononitrate [cytosol] -> Isosorbide 5-Mononitrate [extracellular space]

271. transport of D-Glucuronate Ketoprofen Glucuronide
   Ketoprofen Glucuronide [extracellular space] -> Ketoprofen Glucuronide [cytosol]
   Genes: 1154814.3.2123_58.peg or 1154814.3.2124_58.peg

272. beta-glucuronidase reaction product export Ketoprofen (2-(3-Benzoylphenyl)Propionic Acid)
   Ketoprofen (2-(3-Benzoylphenyl)Propionic Acid) [cytosol] -> Ketoprofen (2-(3-Benzoylphenyl)Propionic Acid) [extracellular space]

273. L-leucine transport via ABC system
   ATP [cytosol] + H2O [cytosol] + L-leucine [extracellular space] -> ADP [cytosol] + H+ [cytosol] + L-leucine [cytosol] + phosphate [cytosol]
   Genes: 1154814.3.916_24.peg or 1154814.3.917_25.peg or 1154814.3.918_26.peg or 1154814.3.919_23.peg or 1154814.3.920_22.peg

274. L-leucine reversible transport via proton symport
   H+ [extracellular space] + L-leucine [extracellular space] <-> H+ [cytosol] + L-leucine [cytosol]
   Genes: SAG0065_RS117180 or SAG0065_RS114590

275. Transport of L-Leucine via Sodium Symport
   L-leucine [extracellular space] + Sodium [extracellular space] -> L-leucine [cytosol] + Sodium [cytosol]
   Genes: 1154814.3.971_27.peg

276. beta-glucuronidase reaction product export Losartan-E3174/ losartan-M6
   Losartan-E3174/ losartan-M6 [cytosol] -> Losartan-E3174/ losartan-M6 [extracellular space]

277. transport of D-Glucuronate Losartan-N1-glucuronide
   Losartan-N1-glucuronide [extracellular space] -> Losartan-N1-glucuronide [cytosol]
   Genes: 1154814.3.2123_58.peg or 1154814.3.2124_58.peg

278. transport of D-Glucuronate Losartan-M4 (glucuronide derivative)
   Losartan-M4 (glucuronide derivative) [extracellular space] -> Losartan-M4 (glucuronide derivative) [cytosol]
   Genes: 1154814.3.2123_58.peg or 1154814.3.2124_58.peg

279. transport of D-Glucuronate Losartan-N2-glucuronide / Losartan-M7
   Losartan-N2-glucuronide / Losartan-M7 [extracellular space] -> Losartan-N2-glucuronide / Losartan-M7 [cytosol]
   Genes: 1154814.3.2123_58.peg or 1154814.3.2124_58.peg

280. beta-glucuronidase reaction product export Losartan
   Losartan [cytosol] -> Losartan [extracellular space]

281. L-lysine reversible transport via proton symport
   H+ [extracellular space] + L-lysine [extracellular space] <-> H+ [cytosol] + L-lysine [cytosol]
   Genes: 1154814.3.842_25.peg

282. L-Lactate Reversible Transport via Proton Symport
   H+ [extracellular space] + L-lactate [extracellular space] <-> H+ [cytosol] + L-lactate [cytosol]

283. maltohexaose transport via ABC system
   ATP [cytosol] + H2O [cytosol] + Maltohexaose [extracellular space] -> ADP [cytosol] + H+ [cytosol] + Maltohexaose [cytosol] + phosphate [cytosol]
   Genes: SAG0065_RS117985 or SAG0065_RS117980 or SAG0065_RS117990

284. Maltotriose transport via ABC system, EC 3.6.3
   ATP [cytosol] + H2O [cytosol] + maltotriose [extracellular space] -> ADP [cytosol] + H+ [cytosol] + maltotriose [cytosol] + phosphate [cytosol]
   Genes: SAG0065_RS117990 and SAG0065_RS117980 and unknown gene and SAG0065_RS117985

285. maltose transport via ABC system, EC 3.6.3.19
   ATP [cytosol] + H2O [cytosol] + Maltose [extracellular space] -> ADP [cytosol] + H+ [cytosol] + Maltose [cytosol] + phosphate [cytosol]
   Genes: SAG0065_RS116070 or (SAG0065_RS117985 and SAG0065_RS117980 and SAG0065_RS117990)

286. maltose transport via PEP:Pyr PTS
   Maltose [extracellular space] + Phosphoenolpyruvate [cytosol] -> Maltose 6-phosphate [cytosol] + Pyruvate [cytosol]
   Genes: SAG0065_RS115910 and unknown gene and SAG0065_RS115910 and unknown gene

287. D-mannose transport via PEP:Pyr PTS
   D-Mannose [extracellular space] + Phosphoenolpyruvate [cytosol] -> D-Mannose 6-phosphate [cytosol] + Pyruvate [cytosol]
   Genes: (SAG0065_RS115960 or SAG0065_RS120135) or (SAG0065_RS120145 and unknown gene and SAG0065_RS120145 and SAG0065_RS120140 and unknown gene)

288. transport of D-Glucuronate Midazolam-glucuronide
   Midazolam-Glucuronide [extracellular space] -> Midazolam-Glucuronide [cytosol]
   Genes: 1154814.3.2123_58.peg or 1154814.3.2124_58.peg

289. transport of D-Glucuronate Midazolam Glucuronide
   Midazolam Glucuronide [extracellular space] -> Midazolam Glucuronide [cytosol]
   Genes: 1154814.3.2123_58.peg or 1154814.3.2124_58.peg

290. beta-glucuronidase reaction product export Midazolam
   Midazolam [cytosol] -> Midazolam [extracellular space]

291. L-methionyl-L-alanine transport via ABC system
   ATP [cytosol] + H2O [cytosol] + L-methionyl-L-alanine [extracellular space] -> ADP [cytosol] + H+ [cytosol] + L-methionyl-L-alanine [cytosol] + phosphate [cytosol]
   Genes: SAG0065_RS117930 or (SAG0065_RS117920 or SAG0065_RS121510) or (SAG0065_RS117925 or SAG0065_RS121515) or SAG0065_RS117910

292. D-methionine transport via ABC system
   ATP [cytosol] + H2O [cytosol] + D-Methionine [extracellular space] -> ADP [cytosol] + H+ [cytosol] + D-Methionine [cytosol] + phosphate [cytosol]
   Genes: SAG0065_RS117170 and (SAG0065_RS119865 or SAG0065_RS117155 or SAG0065_RS112420) and unknown gene

293. L-methionine S-oxide transport via ABC system
   ATP [cytosol] + H2O [cytosol] + L-Methionine Sulfoxide [extracellular space] -> ADP [cytosol] + H+ [cytosol] + L-Methionine Sulfoxide [cytosol] + phosphate [cytosol]
   Genes: SAG0065_RS117170 and (SAG0065_RS117155 or SAG0065_RS119865 or SAG0065_RS112420) and unknown gene

294. L-methionine R-oxide transport via ABC system
   ATP [cytosol] + H2O [cytosol] + L-methionine-R-sulfoxide [extracellular space] -> ADP [cytosol] + H+ [cytosol] + L-methionine-R-sulfoxide [cytosol] + phosphate [cytosol]
   Genes: (SAG0065_RS117155 or SAG0065_RS119865 or SAG0065_RS112420) and unknown gene and SAG0065_RS117170

295. L-methionine transport via ABC system
   ATP [cytosol] + H2O [cytosol] + L-methionine [extracellular space] -> ADP [cytosol] + H+ [cytosol] + L-methionine [cytosol] + phosphate [cytosol]
   Genes: 1154814.3.1343_23.peg or 1154814.3.1369_23.peg or 1154814.3.1838_23.peg or 1154814.3.2028_24.peg or 1154814.3.2029_24.peg or 1154814.3.2030_23.peg or 1154814.3.2031_23.peg or 1154814.3.967_28.peg or 1154814.3.969_26.peg

296. transport of D-Glucuronate Misonidazole Glucuronide
   Misonidazole Glucuronide [extracellular space] -> Misonidazole Glucuronide [cytosol]
   Genes: 1154814.3.2123_58.peg or 1154814.3.2124_58.peg

297. beta-glucuronidase reaction product export Misonidazole
   Misonidazole [cytosol] -> Misonidazole [extracellular space]

298. Menaquinone secretion (menaquinone 7)
   Menaquinone 7 [extracellular space] -> Menaquinone 7 [cytosol]

299. manganese transport via ABC system, EC 3.6.3.35
   ATP [cytosol] + H2O [cytosol] + Mn2+ [extracellular space] -> ADP [cytosol] + H+ [cytosol] + Mn2+ [cytosol] + phosphate [cytosol]
   Genes: SAG0065_RS120920 and SAG0065_RS120915 and SAG0065_RS120925 and unknown gene

300. manganese transport in via proton symport
   H+ [extracellular space] + Mn2+ [extracellular space] -> H+ [cytosol] + Mn2+ [cytosol]
   Genes: SAG0065_RS112335 or SAG0065_RS120545

301. transport of D-Glucuronate Morphine 3-Glucuronide
   Morphine 3-Glucuronide [extracellular space] -> Morphine 3-Glucuronide [cytosol]
   Genes: 1154814.3.2123_58.peg or 1154814.3.2124_58.peg

302. transport of D-Glucuronate Morphine 6-Glucuronide
   Morphine 6-Glucuronide [extracellular space] -> Morphine 6-Glucuronide [cytosol]
   Genes: 1154814.3.2123_58.peg or 1154814.3.2124_58.peg

303. beta-glucuronidase reaction product export Morphine
   Morphine [cytosol] -> Morphine [extracellular space]

304. transport of D-Glucuronate Metronidazole Beta-D-Glucuronide
   Metronidazole Beta-D-Glucuronide [extracellular space] -> Metronidazole Beta-D-Glucuronide [cytosol]
   Genes: 1154814.3.2123_58.peg or 1154814.3.2124_58.peg

305. beta-glucuronidase reaction product export Metronidazole
   Metronidazole [cytosol] -> Metronidazole [extracellular space]

306. Nicotinic acid transport in via ABC transporter
   ATP [cytosol] + H2O [cytosol] + Nicotinate [extracellular space] -> ADP [cytosol] + H+ [cytosol] + Nicotinate [cytosol] + phosphate [cytosol]
   Genes: 1154814.3.939.peg

307. Sodium Proton Antiporter (H:Na Is 1:1)
   H+ [extracellular space] + Sodium [cytosol] <-> H+ [cytosol] + Sodium [extracellular space]
   Genes: (SAG0065_RS120895 or SAG0065_RS116250) or ((SAG0065_RS116250 or SAG0065_RS120895) and unknown gene)

308. Transport of Ammonium ion, EC 3.2.1.18
   Ammonium [extracellular space] <-> Ammonium [cytosol]

309. transport of D-Glucuronate Nisoldipine (M5) Glucuronide
   Nisoldipine (M5) Glucuronide [extracellular space] -> Nisoldipine (M5) Glucuronide [cytosol]
   Genes: 1154814.3.2123_58.peg or 1154814.3.2124_58.peg